Arginine and Proline Metabolism in an organism or community that the file does not name
Subsystem of 163 (SBRG/bigg_models), a genome-scale metabolic model of an organism or community that the file does not name. It holds 38 reactions and 37 genes.

1. Acetylornithine deacetylase (ACODA), EC 3.5.1.14, 3.5.1.16
   H2O + N2-Acetyl-L-ornithine => Acetate + Ornithine  (cytosol)
   Genes: SFV_4026

2. Ornithine carbamoyltransferase (OCBT), EC 2.1.3.3
   Ornithine + Carbamoyl phosphate <=> H+ + Phosphate + L-Citrulline  (cytosol)
   Genes: SFV_4239 or SFV_4239

3. Argininosuccinate synthase (ARGSS), EC 6.3.4.5
   L-Citrulline + L-Aspartate + ATP => AMP + N(omega)-(L-Arginino)succinate + H+ + Diphosphate  (cytosol)
   Genes: SFV_3202

4. Argininosuccinate lyase (ARGSL), EC 4.3.2.1
   N(omega)-(L-Arginino)succinate <=> Fumarate + L-Arginine  (cytosol)
   Genes: SFV_4029

5. Arginine decarboxylase (ARGDC), EC 4.1.1.19
   H+ + L-Arginine => Agmatine + CO2  (cytosol)
   Genes: SFV_4113

6. Agmatinase (AGMT), EC 3.5.3.11
   H2O + Agmatine => Putrescine + Urea  (cytosol)
   Genes: SFV_2989

7. Putrescine Transaminase (PTRCTA), EC 2.6.1.29, 2.6.1.82
   2-Oxoglutarate + Putrescine => L-Glutamate + 4-Aminobutanal  (cytosol)
   Genes: SFV_3114

8. Aminobutyraldehyde dehydrogenase (ABUTD), EC 1.2.1.-, 1.2.1.19, 1.2.1.3
   4-Aminobutanal + H2O + NAD+ => 4-Aminobutanoate + 2 H+ + NADH  (cytosol)
   Genes: SFV_1770

9. 4-aminobutyrate transaminase (ABTA), EC 2.6.1.19
   4-Aminobutanoate + 2-Oxoglutarate => L-Glutamate + Succinic semialdehyde  (cytosol)
   Genes: SFV_2841 or SFV_1316

10. N-acetylglutamate synthase (ACGS), EC 2.3.1.1
   L-Glutamate + Acetyl-CoA => CoA + H+ + N-Acetyl-L-glutamate  (cytosol)
   Genes: SFV_2896

11. Acetylglutamate kinase (ACGK), EC 2.7.2.8
   N-Acetyl-L-glutamate + ATP => ADP + N-Acetyl-L-glutamyl 5-phosphate  (cytosol)
   Genes: SFV_4028

12. N-acetyl-g-glutamyl-phosphate reductase (AGPR), EC 1.2.1.38
   NADP+ + N-Acetyl-L-glutamate 5-semialdehyde + Phosphate <=> NADPH + N-Acetyl-L-glutamyl 5-phosphate + H+  (cytosol)
   Genes: SFV_4027

13. Acetylornithine transaminase (ACOTA), EC 2.6.1.11
   2-Oxoglutarate + N2-Acetyl-L-ornithine <=> L-Glutamate + N-Acetyl-L-glutamate 5-semialdehyde  (cytosol)
   Genes: astC or SFV_3365

14. N-acetylornithine deacetylase (NACODA)
   H2O + N-Acetyl-L-glutamate 5-semialdehyde => Acetate + L-Glutamate 5-semialdehyde  (cytosol)
   Genes: SFV_4026

15. L-glutamate 5-semialdehyde dehydratase (spontaneous) (G5SADs)
   L-Glutamate 5-semialdehyde => H+ + H2O + 1-Pyrroline-5-carboxylate  (cytosol)
   Genes: none (spontaneous)

16. Pyrroline-5-carboxylate reductase (P5CR), EC 1.5.1.2
   NADPH + 1-Pyrroline-5-carboxylate + 2 H+ => L-Proline + NADP+  (cytosol)
   Genes: SFV_0351

17. Proline dehydrogenase (PROD2), EC 1.5.-.-, 1.5.99.8
   L-Proline + FAD => 1-Pyrroline-5-carboxylate + H+ + FADH2  (cytosol)
   Genes: putA

18. 1-pyrroline-5-carboxylate dehydrogenase (P5CD), EC 1.2.1.88, 1.5.1.12
   1-Pyrroline-5-carboxylate + NAD+ + 2 H2O => L-Glutamate + H+ + NADH  (cytosol)
   Genes: putA

19. Glutamate 5-kinase (GLU5K), EC 2.7.2.11
   L-Glutamate + ATP => L-Glutamate 5-phosphate + ADP  (cytosol)
   Genes: SFV_0286

20. Glutamate-5-semialdehyde dehydrogenase (G5SD), EC 1.2.1.41
   NADPH + L-Glutamate 5-phosphate + H+ => NADP+ + L-Glutamate 5-semialdehyde + Phosphate  (cytosol)
   Genes: SFV_0285

21. 2-keto-4-methylthiobutyrate transamination (UNK3), EC 2.6.1.5, 2.6.1.57
   2-keto-4-methylthiobutyrate + L-Glutamate => L-Methionine + 2-Oxoglutarate  (cytosol)
   Genes: SFV_4159

22. Succinylornithine transaminase (SOTA), EC 2.6.1.81
   2-Oxoglutarate + N2-Succinyl-L-ornithine => N2-Succinyl-L-glutamate 5-semialdehyde + L-Glutamate  (cytosol)
   Genes: astC

23. Succinylglutamic semialdehyde dehydrogenase (SGSAD), EC 1.2.1.71
   N2-Succinyl-L-glutamate 5-semialdehyde + NAD+ + H2O => N2-Succinyl-L-glutamate + NADH + 2 H+  (cytosol)
   Genes: SFV_1474

24. Succinylglutamate desuccinylase (SGDS), EC 3.5.1.96
   H2O + N2-Succinyl-L-glutamate => Succinate + L-Glutamate  (cytosol)
   Genes: SFV_1476

25. Gamma-hydroxybutyrate dehydrogenase (NADH) (GHBDHx), EC 1.1.1.61
   Succinic semialdehyde + NADH + H+ <=> NAD+ + gamma-hydroxybutyrate  (cytosol)
   Genes: SFV_3617

26. Succinate-semialdehyde dehydrogenase (NAD) (SSALx), EC 1.2.1.16, 1.2.1.24
   Succinic semialdehyde + NAD+ + H2O => Succinate + 2 H+ + NADH  (cytosol)
   Genes: sad

27. Succinate-semialdehyde dehydrogenase (NADP) (SSALy), EC 1.2.1.16, 1.2.1.79
   H2O + NADP+ + Succinic semialdehyde => NADPH + 2 H+ + Succinate  (cytosol)
   Genes: sad

28. Spermidine synthase (SPMS), EC 2.5.1.16
   S-Adenosylmethioninamine + Putrescine => Spermidine + 5-Methylthioadenosine + H+  (cytosol)
   Genes: SFV_0112

29. Methylthioadenosine nucleosidase (MTAN), EC 3.2.2.16, 3.2.2.9
   H2O + 5-Methylthioadenosine => Adenine + 5-Methylthio-D-ribose  (cytosol)
   Genes: SFV_0144

30. Glutathionylspermidine synthetase (GSPMDS), EC 6.3.1.8, 6.3.1.9
   Spermidine + Reduced glutathione + ATP => Glutathionylspermidine + Phosphate + H+ + ADP  (cytosol)
   Genes: SFV_3041

31. Glutathionylspermidine amidase (GSPMDA), EC 3.5.1.-, 3.5.1.78
   H2O + Glutathionylspermidine => Reduced glutathione + Spermidine  (cytosol)
   Genes: SFV_3041

32. Arginine succinyltransferase (AST), EC 2.3.1.109
   Succinyl-CoA + L-Arginine => N2-Succinyl-L-arginine + CoA + H+  (cytosol)
   Genes: SFV_1473

33. Ornithine Decarboxylase (ORNDC), EC 4.1.1.17
   H+ + Ornithine => CO2 + Putrescine  (cytosol)
   Genes: SFV_3024

34. Adenosylmethionine decarboxylase (ADMDC), EC 4.1.1.50
   H+ + S-Adenosyl-L-methionine => S-Adenosylmethioninamine + CO2  (cytosol)
   Genes: SFV_0111

35. Aminopropylcadaverine synthase (APCS), EC 2.5.1, 2.5.1.16
   1,5-Diaminopentane + S-Adenosylmethioninamine => 5-Methylthioadenosine + N-3-aminopropyl-1,5-diaminopentane + H+  (cytosol)
   Genes: SFV_0112

36. Aminopeptidase (pro-gly) (AMPTASEPG)
   H2O + L-Prolinylglycine => L-Proline + Glycine  (cytosol)
   Genes: SFV_4233 or SFV_0293 or SFV_2571 or SFV_0934

37. Arginine decarboxylase (ARGDCpp), EC 4.1.1.19
   H+ + L-Arginine => CO2 + Agmatine  (periplasm)
   Genes: SFV_2993

38. Carbamoyl-phosphate synthase (glutamine-hydrolysing) (CBPS), EC 6.3.5.5
   H2O + L-Glutamine + Bicarbonate + 2 ATP => L-Glutamate + 2 H+ + Carbamoyl phosphate + Phosphate + 2 ADP  (cytosol)
   Genes: SFV_0026 and SFV_0027

Genes: SFV_2841, SFV_1316, SFV_1770, SFV_4028, SFV_2896, SFV_4026, astC, SFV_3365, SFV_0111, SFV_2989, SFV_4027, SFV_4233, SFV_0293, SFV_2571, SFV_0934, SFV_0112, SFV_4113, SFV_2993, SFV_4029, SFV_3202, SFV_1473, SFV_0026, SFV_0027, SFV_0285, SFV_3617, SFV_0286, SFV_3041, SFV_0144, SFV_4239, SFV_3024, SFV_0351, SFV_3114, SFV_1476, SFV_1474, sad, putA, SFV_4159